Formation and hydrolysis of cholesterol esters in Homo sapiens
Subsystem of blankName (saracardoso/Metabolic_Models), a genome-scale metabolic model of Homo sapiens. It holds 173 reactions and 4 genes.

1. MAR03538, EC 3.1.1.13
   cholesterol-ester-laur + H2O => cholesterol + H+ + lauric acid  (lysosome)
   Genes: LIPA or CEL

2. MAR03539, EC 3.1.1.13
   cholesterol-ester-tridec + H2O => cholesterol + H+ + tridecylic acid  (lysosome)
   Genes: LIPA or CEL

3. MAR03540, EC 3.1.1.13
   cholesterol-ester-myrist + H2O => cholesterol + H+ + myristic acid  (lysosome)
   Genes: LIPA or CEL

4. MAR03541, EC 3.1.1.13
   cholesterol-ester-9-tetrade + H2O => (9E)-tetradecenoic acid + cholesterol + H+  (lysosome)
   Genes: LIPA or CEL

5. MAR03542, EC 3.1.1.13
   cholesterol-ester-7-tetrade + H2O => (7Z)-tetradecenoic acid + cholesterol + H+  (lysosome)
   Genes: LIPA or CEL

6. MAR03543, EC 3.1.1.13
   cholesterol-ester-5-tetra + H2O => cholesterol + H+ + physeteric acid  (lysosome)
   Genes: LIPA or CEL

7. MAR03544, EC 3.1.1.13
   cholesterol-ester-penta + H2O => cholesterol + H+ + pentadecylic acid  (lysosome)
   Genes: LIPA or CEL

8. MAR03545, EC 3.1.1.13
   cholesterol-ester-palm + H2O => cholesterol + H+ + palmitate  (lysosome)
   Genes: LIPA or CEL
   Evidence: PMID 11230747, 8112342

9. MAR03546, EC 3.1.1.13
   cholesterol-ester-7-hexa + H2O => 7-palmitoleic acid + cholesterol + H+  (lysosome)
   Genes: LIPA or CEL

10. MAR03547, EC 3.1.1.13
   cholesterol-ester-palmn + H2O => cholesterol + H+ + palmitolate  (lysosome)
   Genes: LIPA or CEL

11. MAR03548, EC 3.1.1.13
   cholesterol-ester-hepta + H2O => cholesterol + H+ + margaric acid  (lysosome)
   Genes: LIPA or CEL

12. MAR03549, EC 3.1.1.13
   cholesterol-ester-10-hepta + H2O => (10Z)-heptadecenoic acid + cholesterol + H+  (lysosome)
   Genes: LIPA or CEL

13. MAR03550, EC 3.1.1.13
   cholesterol-ester-9-heptade + H2O => 9-heptadecylenic acid + cholesterol + H+  (lysosome)
   Genes: LIPA or CEL

14. MAR03551, EC 3.1.1.13
   cholesterol-ester-stea + H2O => cholesterol + H+ + stearate  (lysosome)
   Genes: LIPA or CEL
   Evidence: PMID 11230747, 8112342

15. MAR03552, EC 3.1.1.13
   cholesterol-ester-ol + H2O => cholesterol + H+ + oleate  (lysosome)
   Genes: LIPA or CEL
   Evidence: PMID 11230747, 8112342

16. MAR03553, EC 3.1.1.13
   cholesterol-ester-13-octade + H2O => (13Z)-octadecenoic acid + cholesterol + H+  (lysosome)
   Genes: LIPA or CEL

17. MAR03554, EC 3.1.1.13
   cholesterol-ester-cis-vac + H2O => cholesterol + cis-vaccenic acid + H+  (lysosome)
   Genes: LIPA or CEL

18. MAR03555, EC 3.1.1.13
   cholesterol-ester-9-octa + H2O => cholesterol + elaidate + H+  (lysosome)
   Genes: LIPA or CEL

19. MAR03556, EC 3.1.1.13
   cholesterol-ester-7-octade + H2O => (7Z)-octadecenoic acid + cholesterol + H+  (lysosome)
   Genes: LIPA or CEL

20. MAR03557, EC 3.1.1.13
   cholesterol-ester-6,9-octa + H2O => (6Z,9Z)-octadecadienoic acid + cholesterol + H+  (lysosome)
   Genes: LIPA or CEL

21. MAR03558, EC 3.1.1.13
   cholesterol-ester-nanode + H2O => cholesterol + H+ + nonadecylic acid  (lysosome)
   Genes: LIPA or CEL

22. MAR03559, EC 3.1.1.13
   cholesterol-ester-eico + H2O => cholesterol + eicosanoate + H+  (lysosome)
   Genes: LIPA or CEL

23. MAR03560, EC 3.1.1.13
   cholesterol-ester-13-eicose + H2O => (13Z)-eicosenoic acid + cholesterol + H+  (lysosome)
   Genes: LIPA or CEL

24. MAR03561, EC 3.1.1.13
   cholesterol-ester-11-eico + H2O => cholesterol + cis-gondoic acid + H+  (lysosome)
   Genes: LIPA or CEL

25. MAR03562, EC 3.1.1.13
   cholesterol-ester-9-eicose + H2O => 9-eicosenoic acid + cholesterol + H+  (lysosome)
   Genes: LIPA or CEL

26. MAR03563, EC 3.1.1.13
   cholesterol-ester-8,11-eico + H2O => 8,11-eicosadienoic acid + cholesterol + H+  (lysosome)
   Genes: LIPA or CEL

27. MAR03564, EC 3.1.1.13
   cholesterol-ester-5,8,11-eico + H2O => cholesterol + H+ + mead acid  (lysosome)
   Genes: LIPA or CEL

28. MAR03565, EC 3.1.1.13
   cholesterol-ester-heneico + H2O => cholesterol + H+ + henicosanoic acid  (lysosome)
   Genes: LIPA or CEL

29. MAR03566, EC 3.1.1.13
   cholesterol-ester-docosa + H2O => behenic acid + cholesterol + H+  (lysosome)
   Genes: LIPA or CEL

30. MAR03567, EC 3.1.1.13
   cholesterol-ester-13-docose + H2O => cholesterol + cis-erucic acid + H+  (lysosome)
   Genes: LIPA or CEL

31. MAR03568, EC 3.1.1.13
   cholesterol-ester-11-docose + H2O => cholesterol + cis-cetoleic acid + H+  (lysosome)
   Genes: LIPA or CEL

32. MAR03569, EC 3.1.1.13
   cholesterol-ester-trico + H2O => cholesterol + H+ + tricosanoic acid  (lysosome)
   Genes: LIPA or CEL

33. MAR03570, EC 3.1.1.13
   cholesterol-ester-tetraco + H2O => cholesterol + H+ + lignocerate  (lysosome)
   Genes: LIPA or CEL

34. MAR03571, EC 3.1.1.13
   cholesterol-ester-15-tetra + H2O => cholesterol + H+ + nervonic acid  (lysosome)
   Genes: LIPA or CEL

35. MAR03572, EC 3.1.1.13
   cholesterol-ester-hexacosa + H2O => cerotic acid + cholesterol + H+  (lysosome)
   Genes: LIPA or CEL

36. MAR03573, EC 3.1.1.13
   cholesterol-ester-hexecose + H2O => cholesterol + H+ + ximenic acid  (lysosome)
   Genes: LIPA or CEL

37. MAR03574, EC 3.1.1.13
   cholesterol-ester-linolen + H2O => cholesterol + H+ + linolenate  (lysosome)
   Genes: LIPA or CEL

38. MAR03575, EC 3.1.1.13
   cholesterol-ester-6,9,12,15-octa + H2O => cholesterol + H+ + stearidonic acid  (lysosome)
   Genes: LIPA or CEL

39. MAR03576, EC 3.1.1.13
   cholesterol-ester-8,11,14,17-eico + H2O => cholesterol + H+ + omega-3-arachidonic acid  (lysosome)
   Genes: LIPA or CEL

40. MAR03577, EC 3.1.1.13
   cholesterol-ester-5,8,11,14,17-eico + H2O => cholesterol + EPA + H+  (lysosome)
   Genes: LIPA or CEL

41. MAR03578, EC 3.1.1.13
   cholesterol-ester-7,10,13,16,19-docosa + H2O => cholesterol + DPA + H+  (lysosome)
   Genes: LIPA or CEL

42. MAR03579, EC 3.1.1.13
   cholesterol-ester-9,12,15,18,21-tetra + H2O => (9Z,12Z,15Z,18Z,21Z)-TPA + cholesterol + H+  (lysosome)
   Genes: LIPA or CEL

43. MAR03580, EC 3.1.1.13
   cholesterol-ester-6,9,12,15,18,21-tetra + H2O => (6Z,9Z,12Z,15Z,18Z,21Z)-THA + cholesterol + H+  (lysosome)
   Genes: LIPA or CEL

44. MAR03581, EC 3.1.1.13
   cholesterol-ester-4,7,10,13,16,19-doco + H2O => cholesterol + DHA + H+  (lysosome)
   Genes: LIPA or CEL

45. MAR03582, EC 3.1.1.13
   cholesterol-ester-11,14,17-eico + H2O => (11Z,14Z,17Z)-eicosatrienoic acid + cholesterol + H+  (lysosome)
   Genes: LIPA or CEL

46. MAR03583, EC 3.1.1.13
   cholesterol-ester-13,16,19-doco + H2O => 13,16,19-docosatrienoic acid + cholesterol + H+  (lysosome)
   Genes: LIPA or CEL

47. MAR03584, EC 3.1.1.13
   cholesterol-ester-10,13,16,19-docosa + H2O => 10,13,16,19-docosatetraenoic acid + cholesterol + H+  (lysosome)
   Genes: LIPA or CEL

48. MAR03585, EC 3.1.1.13
   cholesterol-ester-12,15,18,21-tetracosa + H2O => 12,15,18,21-tetracosatetraenoic acid + cholesterol + H+  (lysosome)
   Genes: LIPA or CEL

49. MAR03586, EC 3.1.1.13
   cholesterol-ester-lin + H2O => cholesterol + H+ + linoleate  (lysosome)
   Genes: LIPA or CEL
   Evidence: PMID 11230747, 8112342

50. MAR03587, EC 3.1.1.13
   cholesterol-ester-gamma-lin + H2O => cholesterol + gamma-linolenate + H+  (lysosome)
   Genes: LIPA or CEL

51. MAR03588, EC 3.1.1.13
   cholesterol-ester-dihomo-gamma + H2O => cholesterol + dihomo-gamma-linolenate + H+  (lysosome)
   Genes: LIPA or CEL

52. MAR03589, EC 3.1.1.13
   cholesterol-ester-arach + H2O => arachidonate + cholesterol + H+  (lysosome)
   Genes: LIPA or CEL
   Evidence: PMID 11230747, 8112342

53. MAR03590, EC 3.1.1.13
   cholesterol-ester-7,10,13,16-docosa + H2O => adrenic acid + cholesterol + H+  (lysosome)
   Genes: LIPA or CEL

54. MAR03591, EC 3.1.1.13
   cholesterol-ester-9,12,15,18-tetraco + H2O => (9Z,12Z,15Z,18Z)-TTA + cholesterol + H+  (lysosome)
   Genes: LIPA or CEL

55. MAR03592, EC 3.1.1.13
   cholesterol-ester-6,9,12,15,18-tetraco + H2O => (6Z,9Z,12Z,15Z,18Z)-TPA + cholesterol + H+  (lysosome)
   Genes: LIPA or CEL

56. MAR03593, EC 3.1.1.13
   cholesterol-ester-4,7,10,13,16-docosa + H2O => (4Z,7Z,10Z,13Z,16Z)-DPA + cholesterol + H+  (lysosome)
   Genes: LIPA or CEL

57. MAR03594, EC 3.1.1.13
   cholesterol-ester-11,14-eicosa + H2O => (11Z,14Z)-eicosadienoic acid + cholesterol + H+  (lysosome)
   Genes: LIPA or CEL

58. MAR03595, EC 3.1.1.13
   cholesterol-ester-13,16-docosa + H2O => (13Z,16Z)-docosadienoic acid + cholesterol + H+  (lysosome)
   Genes: LIPA or CEL

59. MAR03596, EC 3.1.1.13
   cholesterol-ester-10,13,16-docosa + H2O => 10,13,16-docosatriynoic acid + cholesterol + H+  (lysosome)
   Genes: LIPA or CEL

60. MAR03625, EC 2.3.1.26
   cholesterol + lauroyl-CoA => cholesterol-ester-laur + CoA  (endoplasmic reticulum)
   Genes: SOAT1 or SOAT2

61. MAR03684, EC 3.1.1.13
   cholesterol-ester-laur + H2O => cholesterol + H+ + lauric acid  (endoplasmic reticulum)
   Genes: LIPA or CEL Closed in the default model.

62. MAR03626, EC 2.3.1.26
   cholesterol + tridecanoyl-CoA => cholesterol-ester-tridec + CoA  (endoplasmic reticulum)
   Genes: SOAT1 or SOAT2

63. MAR03685, EC 3.1.1.13
   cholesterol-ester-tridec + H2O => cholesterol + H+ + tridecylic acid  (endoplasmic reticulum)
   Genes: LIPA or CEL Closed in the default model.

64. MAR03627, EC 2.3.1.26
   cholesterol + myristoyl-CoA => cholesterol-ester-myrist + CoA  (endoplasmic reticulum)
   Genes: SOAT1 or SOAT2

65. MAR03686, EC 3.1.1.13
   cholesterol-ester-myrist + H2O => cholesterol + H+ + myristic acid  (endoplasmic reticulum)
   Genes: LIPA or CEL Closed in the default model.

66. MAR03628, EC 2.3.1.26
   (9E)-tetradecenoyl-CoA + cholesterol => cholesterol-ester-9-tetrade + CoA  (endoplasmic reticulum)
   Genes: SOAT1 or SOAT2

67. MAR03687, EC 3.1.1.13
   cholesterol-ester-9-tetrade + H2O => (9E)-tetradecenoic acid + cholesterol + H+  (endoplasmic reticulum)
   Genes: LIPA or CEL Closed in the default model.

68. MAR03629, EC 2.3.1.26
   (7Z)-tetradecenoyl-CoA + cholesterol => cholesterol-ester-7-tetrade + CoA  (endoplasmic reticulum)
   Genes: SOAT1 or SOAT2

69. MAR03688, EC 3.1.1.13
   cholesterol-ester-7-tetrade + H2O => (7Z)-tetradecenoic acid + cholesterol + H+  (endoplasmic reticulum)
   Genes: LIPA or CEL Closed in the default model.

70. MAR03630, EC 2.3.1.26
   5-tetradecenoyl-CoA + cholesterol => cholesterol-ester-5-tetra + CoA  (endoplasmic reticulum)
   Genes: SOAT1 or SOAT2

71. MAR03689, EC 3.1.1.13
   cholesterol-ester-5-tetra + H2O => cholesterol + H+ + physeteric acid  (endoplasmic reticulum)
   Genes: LIPA or CEL Closed in the default model.

72. MAR03631, EC 2.3.1.26
   cholesterol + pentadecanoyl-CoA => cholesterol-ester-penta + CoA  (endoplasmic reticulum)
   Genes: SOAT1 or SOAT2

73. MAR03690, EC 3.1.1.13
   cholesterol-ester-penta + H2O => cholesterol + H+ + pentadecylic acid  (endoplasmic reticulum)
   Genes: LIPA or CEL Closed in the default model.

74. MAR03632, EC 2.3.1.26
   cholesterol + palmitoyl-CoA => cholesterol-ester-palm + CoA  (endoplasmic reticulum)
   Genes: SOAT1 or SOAT2
   Evidence: PMID 2760547, 7822296, 9242919

75. MAR03691, EC 3.1.1.13
   cholesterol-ester-palm + H2O => cholesterol + H+ + palmitate  (endoplasmic reticulum)
   Genes: LIPA or CEL
   Evidence: PMID 11230747, 8112342 Closed in the default model.

76. MAR03633, EC 2.3.1.26
   7-hexadecenoyl-CoA + cholesterol => cholesterol-ester-7-hexa + CoA  (endoplasmic reticulum)
   Genes: SOAT1 or SOAT2

77. MAR03692, EC 3.1.1.13
   cholesterol-ester-7-hexa + H2O => 7-palmitoleic acid + cholesterol + H+  (endoplasmic reticulum)
   Genes: LIPA or CEL Closed in the default model.

78. MAR03634, EC 2.3.1.26
   cholesterol + palmitoleoyl-CoA => cholesterol-ester-palmn + CoA  (endoplasmic reticulum)
   Genes: SOAT1 or SOAT2
   Evidence: PMID 2760547, 7822296, 9242919

79. MAR03693, EC 3.1.1.13
   cholesterol-ester-palmn + H2O => cholesterol + H+ + palmitolate  (endoplasmic reticulum)
   Genes: LIPA or CEL
   Evidence: PMID 11230747, 8112342 Closed in the default model.

80. MAR03635, EC 2.3.1.26
   cholesterol + heptadecanoyl-CoA => cholesterol-ester-hepta + CoA  (endoplasmic reticulum)
   Genes: SOAT1 or SOAT2

81. MAR03694, EC 3.1.1.13
   cholesterol-ester-hepta + H2O => cholesterol + H+ + margaric acid  (endoplasmic reticulum)
   Genes: LIPA or CEL Closed in the default model.

82. MAR03636, EC 2.3.1.26
   (10Z)-heptadecenoyl-CoA + cholesterol => cholesterol-ester-10-hepta + CoA  (endoplasmic reticulum)
   Genes: SOAT1 or SOAT2

83. MAR03695, EC 3.1.1.13
   cholesterol-ester-10-hepta + H2O => (10Z)-heptadecenoic acid + cholesterol + H+  (endoplasmic reticulum)
   Genes: LIPA or CEL Closed in the default model.

84. MAR03637, EC 2.3.1.26
   9-heptadecenoyl-CoA + cholesterol => cholesterol-ester-9-heptade + CoA  (endoplasmic reticulum)
   Genes: SOAT1 or SOAT2

85. MAR03696, EC 3.1.1.13
   cholesterol-ester-9-heptade + H2O => 9-heptadecylenic acid + cholesterol + H+  (endoplasmic reticulum)
   Genes: LIPA or CEL Closed in the default model.

86. MAR03638, EC 2.3.1.26
   cholesterol + stearoyl-CoA => cholesterol-ester-stea + CoA  (endoplasmic reticulum)
   Genes: SOAT1 or SOAT2
   Evidence: PMID 2760547, 7822296, 9242919

87. MAR03697, EC 3.1.1.13
   cholesterol-ester-stea + H2O => cholesterol + H+ + stearate  (endoplasmic reticulum)
   Genes: LIPA or CEL
   Evidence: PMID 11230747, 8112342 Closed in the default model.

88. MAR03639, EC 2.3.1.26
   (13Z)-octadecenoyl-CoA + cholesterol => cholesterol-ester-13-octade + CoA  (endoplasmic reticulum)
   Genes: SOAT1 or SOAT2

89. MAR03698, EC 3.1.1.13
   cholesterol-ester-13-octade + H2O => (13Z)-octadecenoic acid + cholesterol + H+  (endoplasmic reticulum)
   Genes: LIPA or CEL Closed in the default model.

90. MAR03640, EC 2.3.1.26
   cholesterol + cis-vaccenoyl-CoA => cholesterol-ester-cis-vac + CoA  (endoplasmic reticulum)
   Genes: SOAT1 or SOAT2

91. MAR03699, EC 3.1.1.13
   cholesterol-ester-cis-vac + H2O => cholesterol + cis-vaccenic acid + H+  (endoplasmic reticulum)
   Genes: LIPA or CEL Closed in the default model.

92. MAR03641, EC 2.3.1.26
   cholesterol + oleoyl-CoA => cholesterol-ester-ol + CoA  (endoplasmic reticulum)
   Genes: SOAT1 or SOAT2
   Evidence: PMID 2760547, 7822296, 9242919

93. MAR03700, EC 3.1.1.13
   cholesterol-ester-ol + H2O => cholesterol + H+ + oleate  (endoplasmic reticulum)
   Genes: LIPA or CEL
   Evidence: PMID 11230747, 8112342 Closed in the default model.

94. MAR03642, EC 2.3.1.26
   (9E)-octadecenoyl-CoA + cholesterol => cholesterol-ester-9-octa + CoA  (endoplasmic reticulum)
   Genes: SOAT1 or SOAT2

95. MAR03701, EC 3.1.1.13
   cholesterol-ester-9-octa + H2O => cholesterol + elaidate + H+  (endoplasmic reticulum)
   Genes: LIPA or CEL Closed in the default model.

96. MAR03643, EC 2.3.1.26
   (7Z)-octadecenoyl-CoA + cholesterol => cholesterol-ester-7-octade + CoA  (endoplasmic reticulum)
   Genes: SOAT1 or SOAT2

97. MAR03644, EC 2.3.1.26
   (6Z,9Z)-octadecadienoyl-CoA + cholesterol => cholesterol-ester-6,9-octa + CoA  (endoplasmic reticulum)
   Genes: SOAT1 or SOAT2

98. MAR03703, EC 3.1.1.13
   cholesterol-ester-6,9-octa + H2O => (6Z,9Z)-octadecadienoic acid + cholesterol + H+  (endoplasmic reticulum)
   Genes: LIPA or CEL Closed in the default model.

99. MAR03645, EC 2.3.1.26
   cholesterol + nonadecanoyl-CoA => cholesterol-ester-nanode + CoA  (endoplasmic reticulum)
   Genes: SOAT1 or SOAT2

100. MAR03704, EC 3.1.1.13
   cholesterol-ester-nanode + H2O => cholesterol + H+ + nonadecylic acid  (endoplasmic reticulum)
   Genes: LIPA or CEL Closed in the default model.

101. MAR03646, EC 2.3.1.26
   cholesterol + eicosanoyl-CoA => cholesterol-ester-eico + CoA  (endoplasmic reticulum)
   Genes: SOAT1 or SOAT2

102. MAR03705, EC 3.1.1.13
   cholesterol-ester-eico + H2O => cholesterol + eicosanoate + H+  (endoplasmic reticulum)
   Genes: LIPA or CEL Closed in the default model.

103. MAR03647, EC 2.3.1.26
   (13Z)-eicosenoyl-CoA + cholesterol => cholesterol-ester-13-eicose + CoA  (endoplasmic reticulum)
   Genes: SOAT1 or SOAT2

104. MAR03706, EC 3.1.1.13
   cholesterol-ester-13-eicose + H2O => (13Z)-eicosenoic acid + cholesterol + H+  (endoplasmic reticulum)
   Genes: LIPA or CEL Closed in the default model.

105. MAR03648, EC 2.3.1.26
   (11Z)-eicosenoyl-CoA + cholesterol => cholesterol-ester-11-eico + CoA  (endoplasmic reticulum)
   Genes: SOAT1 or SOAT2

106. MAR03707, EC 3.1.1.13
   cholesterol-ester-11-eico + H2O => cholesterol + cis-gondoic acid + H+  (endoplasmic reticulum)
   Genes: LIPA or CEL Closed in the default model.

107. MAR03649, EC 2.3.1.26
   9-eicosenoyl-CoA + cholesterol => cholesterol-ester-9-eicose + CoA  (endoplasmic reticulum)
   Genes: SOAT1 or SOAT2

108. MAR03708, EC 3.1.1.13
   cholesterol-ester-9-eicose + H2O => 9-eicosenoic acid + cholesterol + H+  (endoplasmic reticulum)
   Genes: LIPA or CEL Closed in the default model.

109. MAR03650, EC 2.3.1.26
   (8Z,11Z)-eicosadienoyl-CoA + cholesterol => cholesterol-ester-8,11-eico + CoA  (endoplasmic reticulum)
   Genes: SOAT1 or SOAT2

110. MAR03709, EC 3.1.1.13
   cholesterol-ester-8,11-eico + H2O => 8,11-eicosadienoic acid + cholesterol + H+  (endoplasmic reticulum)
   Genes: LIPA or CEL Closed in the default model.

111. MAR03651, EC 2.3.1.26
   (5Z,8Z,11Z)-eicosatrienoyl-CoA + cholesterol => cholesterol-ester-5,8,11-eico + CoA  (endoplasmic reticulum)
   Genes: SOAT1 or SOAT2

112. MAR03710, EC 3.1.1.13
   cholesterol-ester-5,8,11-eico + H2O => cholesterol + H+ + mead acid  (endoplasmic reticulum)
   Genes: LIPA or CEL Closed in the default model.

113. MAR03652, EC 2.3.1.26
   cholesterol + heneicosanoyl-CoA => cholesterol-ester-heneico + CoA  (endoplasmic reticulum)
   Genes: SOAT1 or SOAT2

114. MAR03711, EC 3.1.1.13
   cholesterol-ester-heneico + H2O => cholesterol + H+ + henicosanoic acid  (endoplasmic reticulum)
   Genes: LIPA or CEL Closed in the default model.

115. MAR03653, EC 2.3.1.26
   cholesterol + docosanoyl-CoA => cholesterol-ester-docosa + CoA  (endoplasmic reticulum)
   Genes: SOAT1 or SOAT2

116. MAR03712, EC 3.1.1.13
   cholesterol-ester-docosa + H2O => behenic acid + cholesterol + H+  (endoplasmic reticulum)
   Genes: LIPA or CEL Closed in the default model.

117. MAR03654, EC 2.3.1.26
   (13Z)-docosenoyl-CoA + cholesterol => cholesterol-ester-13-docose + CoA  (endoplasmic reticulum)
   Genes: SOAT1 or SOAT2

118. MAR03713, EC 3.1.1.13
   cholesterol-ester-13-docose + H2O => cholesterol + cis-erucic acid + H+  (endoplasmic reticulum)
   Genes: LIPA or CEL Closed in the default model.

119. MAR03655, EC 2.3.1.26
   (11Z)-docosenoyl-CoA + cholesterol => cholesterol-ester-11-docose + CoA  (endoplasmic reticulum)
   Genes: SOAT1 or SOAT2

120. MAR03714, EC 3.1.1.13
   cholesterol-ester-11-docose + H2O => cholesterol + cis-cetoleic acid + H+  (endoplasmic reticulum)
   Genes: LIPA or CEL Closed in the default model.

121. MAR03656, EC 2.3.1.26
   cholesterol + tricosanoyl-CoA => cholesterol-ester-trico + CoA  (endoplasmic reticulum)
   Genes: SOAT1 or SOAT2

122. MAR03715, EC 3.1.1.13
   cholesterol-ester-trico + H2O => cholesterol + H+ + tricosanoic acid  (endoplasmic reticulum)
   Genes: LIPA or CEL Closed in the default model.

123. MAR03657, EC 2.3.1.26
   cholesterol + tetracosanoyl-CoA => cholesterol-ester-tetraco + CoA  (endoplasmic reticulum)
   Genes: SOAT1 or SOAT2

124. MAR03716, EC 3.1.1.13
   cholesterol-ester-tetraco + H2O => cholesterol + H+ + lignocerate  (endoplasmic reticulum)
   Genes: LIPA or CEL Closed in the default model.

125. MAR03658, EC 2.3.1.26
   (15Z)-tetracosenoyl-CoA + cholesterol => cholesterol-ester-15-tetra + CoA  (endoplasmic reticulum)
   Genes: SOAT1 or SOAT2

126. MAR03717, EC 3.1.1.13
   cholesterol-ester-15-tetra + H2O => cholesterol + H+ + nervonic acid  (endoplasmic reticulum)
   Genes: LIPA or CEL Closed in the default model.

127. MAR03659, EC 2.3.1.26
   cholesterol + hexacosanoyl-CoA => cholesterol-ester-hexacosa + CoA  (endoplasmic reticulum)
   Genes: SOAT1 or SOAT2

128. MAR03718, EC 3.1.1.13
   cholesterol-ester-hexacosa + H2O => cerotic acid + cholesterol + H+  (endoplasmic reticulum)
   Genes: LIPA or CEL Closed in the default model.

129. MAR03660, EC 2.3.1.26
   cholesterol + hexacosenoyl-CoA => cholesterol-ester-hexecose + CoA  (endoplasmic reticulum)
   Genes: SOAT1 or SOAT2

130. MAR03719, EC 3.1.1.13
   cholesterol-ester-hexecose + H2O => cholesterol + H+ + ximenic acid  (endoplasmic reticulum)
   Genes: LIPA or CEL Closed in the default model.

131. MAR03661, EC 2.3.1.26
   cholesterol + linolenoyl-CoA => cholesterol-ester-linolen + CoA  (endoplasmic reticulum)
   Genes: SOAT1 or SOAT2
   Evidence: PMID 2760547, 7822296, 9242919

132. MAR03720, EC 3.1.1.13
   cholesterol-ester-linolen + H2O => cholesterol + H+ + linolenate  (endoplasmic reticulum)
   Genes: LIPA or CEL
   Evidence: PMID 11230747, 8112342 Closed in the default model.

133. MAR03662, EC 2.3.1.26
   (6Z,9Z,12Z,15Z)-octadecatetraenoyl-CoA + cholesterol => cholesterol-ester-6,9,12,15-octa + CoA  (endoplasmic reticulum)
   Genes: SOAT1 or SOAT2

134. MAR03721, EC 3.1.1.13
   cholesterol-ester-6,9,12,15-octa + H2O => cholesterol + H+ + stearidonic acid  (endoplasmic reticulum)
   Genes: LIPA or CEL Closed in the default model.

135. MAR03663, EC 2.3.1.26
   (8Z,11Z,14Z,17Z)-eicosatetraenoyl-CoA + cholesterol => cholesterol-ester-8,11,14,17-eico + CoA  (endoplasmic reticulum)
   Genes: SOAT1 or SOAT2

136. MAR03722, EC 3.1.1.13
   cholesterol-ester-8,11,14,17-eico + H2O => cholesterol + H+ + omega-3-arachidonic acid  (endoplasmic reticulum)
   Genes: LIPA or CEL Closed in the default model.

137. MAR03664, EC 2.3.1.26
   (5Z,8Z,11Z,14Z,17Z)-eicosapentaenoyl-CoA + cholesterol => cholesterol-ester-5,8,11,14,17-eico + CoA  (endoplasmic reticulum)
   Genes: SOAT1 or SOAT2

138. MAR03723, EC 3.1.1.13
   cholesterol-ester-5,8,11,14,17-eico + H2O => cholesterol + EPA + H+  (endoplasmic reticulum)
   Genes: LIPA or CEL Closed in the default model.

139. MAR03665, EC 2.3.1.26
   (7Z,10Z,13Z,16Z,19Z)-docosapentaenoyl-CoA + cholesterol => cholesterol-ester-7,10,13,16,19-docosa + CoA  (endoplasmic reticulum)
   Genes: SOAT1 or SOAT2

140. MAR03724, EC 3.1.1.13
   cholesterol-ester-7,10,13,16,19-docosa + H2O => cholesterol + DPA + H+  (endoplasmic reticulum)
   Genes: LIPA or CEL Closed in the default model.

141. MAR03666, EC 2.3.1.26
   (9Z,12Z,15Z,18Z,21Z)-tetracosapentaenoyl-CoA + cholesterol => cholesterol-ester-9,12,15,18,21-tetra + CoA  (endoplasmic reticulum)
   Genes: SOAT1 or SOAT2

142. MAR03725, EC 3.1.1.13
   cholesterol-ester-9,12,15,18,21-tetra + H2O => (9Z,12Z,15Z,18Z,21Z)-TPA + cholesterol + H+  (endoplasmic reticulum)
   Genes: LIPA or CEL Closed in the default model.

143. MAR03667, EC 2.3.1.26
   (6Z,9Z,12Z,15Z,18Z,21Z)-tetracosahexaenoyl-CoA + cholesterol => cholesterol-ester-6,9,12,15,18,21-tetra + CoA  (endoplasmic reticulum)
   Genes: SOAT1 or SOAT2

144. MAR03726, EC 3.1.1.13
   cholesterol-ester-6,9,12,15,18,21-tetra + H2O => (6Z,9Z,12Z,15Z,18Z,21Z)-THA + cholesterol + H+  (endoplasmic reticulum)
   Genes: LIPA or CEL Closed in the default model.

145. MAR03668, EC 2.3.1.26
   (4Z,7Z,10Z,13Z,16Z,19Z)-docosahexaenoyl-CoA + cholesterol => cholesterol-ester-4,7,10,13,16,19-doco + CoA  (endoplasmic reticulum)
   Genes: SOAT1 or SOAT2

146. MAR03727, EC 3.1.1.13
   cholesterol-ester-4,7,10,13,16,19-doco + H2O => cholesterol + DHA + H+  (endoplasmic reticulum)
   Genes: LIPA or CEL Closed in the default model.

147. MAR03669, EC 2.3.1.26
   (11Z,14Z,17Z)-eicosatrienoyl-CoA + cholesterol => cholesterol-ester-11,14,17-eico + CoA  (endoplasmic reticulum)
   Genes: SOAT1 or SOAT2

148. MAR03728, EC 3.1.1.13
   cholesterol-ester-11,14,17-eico + H2O => (11Z,14Z,17Z)-eicosatrienoic acid + cholesterol + H+  (endoplasmic reticulum)
   Genes: LIPA or CEL Closed in the default model.

149. MAR03670, EC 2.3.1.26
   13,16,19-docosatrienoyl-CoA + cholesterol => cholesterol-ester-13,16,19-doco + CoA  (endoplasmic reticulum)
   Genes: SOAT1 or SOAT2

150. MAR03729, EC 3.1.1.13
   cholesterol-ester-13,16,19-doco + H2O => 13,16,19-docosatrienoic acid + cholesterol + H+  (endoplasmic reticulum)
   Genes: LIPA or CEL Closed in the default model.

151. MAR03671, EC 2.3.1.26
   10,13,16,19-docosatetraenoyl-CoA + cholesterol => cholesterol-ester-10,13,16,19-docosa + CoA  (endoplasmic reticulum)
   Genes: SOAT1 or SOAT2

152. MAR03672, EC 2.3.1.26
   12,15,18,21-tetracosatetraenoyl-CoA + cholesterol => cholesterol-ester-12,15,18,21-tetracosa + CoA  (endoplasmic reticulum)
   Genes: SOAT1 or SOAT2

153. MAR03673, EC 2.3.1.26
   cholesterol + linoleoyl-CoA => cholesterol-ester-lin + CoA  (endoplasmic reticulum)
   Genes: SOAT1 or SOAT2
   Evidence: PMID 2760547, 7822296, 9242919

154. MAR03732, EC 3.1.1.13
   cholesterol-ester-lin + H2O => cholesterol + H+ + linoleate  (endoplasmic reticulum)
   Genes: LIPA or CEL
   Evidence: PMID 11230747, 8112342 Closed in the default model.

155. MAR03674, EC 2.3.1.26
   cholesterol + gamma-linolenoyl-CoA => cholesterol-ester-gamma-lin + CoA  (endoplasmic reticulum)
   Genes: SOAT1 or SOAT2
   Evidence: PMID 2760547, 7822296, 9242919

156. MAR03733, EC 3.1.1.13
   cholesterol-ester-gamma-lin + H2O => cholesterol + gamma-linolenate + H+  (endoplasmic reticulum)
   Genes: LIPA or CEL
   Evidence: PMID 11230747, 8112342 Closed in the default model.

157. MAR03675, EC 2.3.1.26
   cholesterol + dihomo-gamma-linolenoyl-CoA => cholesterol-ester-dihomo-gamma + CoA  (endoplasmic reticulum)
   Genes: SOAT1 or SOAT2

158. MAR03734, EC 3.1.1.13
   cholesterol-ester-dihomo-gamma + H2O => cholesterol + dihomo-gamma-linolenate + H+  (endoplasmic reticulum)
   Genes: LIPA or CEL Closed in the default model.

159. MAR03676, EC 2.3.1.26
   arachidonyl-CoA + cholesterol => cholesterol-ester-arach + CoA  (endoplasmic reticulum)
   Genes: SOAT1 or SOAT2
   Evidence: PMID 2760547, 7822296, 9242919

160. MAR03735, EC 3.1.1.13
   cholesterol-ester-arach + H2O => arachidonate + cholesterol + H+  (endoplasmic reticulum)
   Genes: LIPA or CEL
   Evidence: PMID 11230747, 8112342 Closed in the default model.

161. MAR03677, EC 2.3.1.26
   (7Z,10Z,13Z,16Z)-docosatetraenoyl-CoA + cholesterol => cholesterol-ester-7,10,13,16-docosa + CoA  (endoplasmic reticulum)
   Genes: SOAT1 or SOAT2

162. MAR03736, EC 3.1.1.13
   cholesterol-ester-7,10,13,16-docosa + H2O => adrenic acid + cholesterol + H+  (endoplasmic reticulum)
   Genes: LIPA or CEL Closed in the default model.

163. MAR03678, EC 2.3.1.26
   (9Z,12Z,15Z,18Z)-tetracosatetraenoyl-CoA + cholesterol => cholesterol-ester-9,12,15,18-tetraco + CoA  (endoplasmic reticulum)
   Genes: SOAT1 or SOAT2

164. MAR03737, EC 3.1.1.13
   cholesterol-ester-9,12,15,18-tetraco + H2O => (9Z,12Z,15Z,18Z)-TTA + cholesterol + H+  (endoplasmic reticulum)
   Genes: LIPA or CEL Closed in the default model.

165. MAR03679, EC 2.3.1.26
   (6Z,9Z,12Z,15Z,18Z)-tetracosapentaenoyl-CoA + cholesterol => cholesterol-ester-6,9,12,15,18-tetraco + CoA  (endoplasmic reticulum)
   Genes: SOAT1 or SOAT2

166. MAR03738, EC 3.1.1.13
   cholesterol-ester-6,9,12,15,18-tetraco + H2O => (6Z,9Z,12Z,15Z,18Z)-TPA + cholesterol + H+  (endoplasmic reticulum)
   Genes: LIPA or CEL Closed in the default model.

167. MAR03680, EC 2.3.1.26
   (4Z,7Z,10Z,13Z,16Z)-docosapentaenoyl-CoA + cholesterol => cholesterol-ester-4,7,10,13,16-docosa + CoA  (endoplasmic reticulum)
   Genes: SOAT1 or SOAT2

168. MAR03739, EC 3.1.1.13
   cholesterol-ester-4,7,10,13,16-docosa + H2O => (4Z,7Z,10Z,13Z,16Z)-DPA + cholesterol + H+  (endoplasmic reticulum)
   Genes: LIPA or CEL Closed in the default model.

169. MAR03681, EC 2.3.1.26
   (11Z,14Z)-eicosadienoyl-CoA + cholesterol => cholesterol-ester-11,14-eicosa + CoA  (endoplasmic reticulum)
   Genes: SOAT1 or SOAT2

170. MAR03740, EC 3.1.1.13
   cholesterol-ester-11,14-eicosa + H2O => (11Z,14Z)-eicosadienoic acid + cholesterol + H+  (endoplasmic reticulum)
   Genes: LIPA or CEL Closed in the default model.

171. MAR03682, EC 2.3.1.26
   (13Z,16Z)-docosadienoyl-CoA + cholesterol => cholesterol-ester-13,16-docosa + CoA  (endoplasmic reticulum)
   Genes: SOAT1 or SOAT2

172. MAR03741, EC 3.1.1.13
   cholesterol-ester-13,16-docosa + H2O => (13Z,16Z)-docosadienoic acid + cholesterol + H+  (endoplasmic reticulum)
   Genes: LIPA or CEL Closed in the default model.

173. MAR03683, EC 2.3.1.26
   10,13,16-docosatrienoyl-CoA + cholesterol => cholesterol-ester-10,13,16-docosa + CoA  (endoplasmic reticulum)
   Genes: SOAT1 or SOAT2